# Cardiolipin Biosynthesis CL(16:0/22:6(4Z,7Z,10Z,13Z,16Z,19Z)/16:0/16:1(9Z)) (SMP0208142)

Organism: Homo sapiens
Category: Metabolic

## Description
Cardiolipin (CL) is an important component of the inner mitochondrial membrane where it constitutes about 20% of the total lipid composition. It is essential for the optimal function of numerous enzymes that are involved in mitochondrial energy metabolism (Wikipedia). Cardiolipin biosynthesis occurs mainly in the mitochondria, but there also exists an alternative synthesis route for CDP-diacylglycerol that takes place in the endoplasmic reticulum. This second route may supplement this pathway. All membrane-localized enzymes are coloured dark green in the image. First, dihydroxyacetone phosphate (or glycerone phosphate) from glycolysis is used by the cytosolic enzyme glycerol-3-phosphate dehydrogenase [NAD(+)] to synthesize sn-glycerol 3-phosphate. Second, the mitochondrial outer membrane enzyme glycerol-3-phosphate acyltransferase esterifies an acyl-group to the sn-1 position of sn-glycerol 3-phosphate to form 1-acyl-sn-glycerol 3-phosphate (lysophosphatidic acid or LPA). Third, the enzyme 1-acyl-sn-glycerol-3-phosphate acyltransferase converts LPA into phosphatidic acid (PA or 1,2-diacyl-sn-glycerol 3-phosphate) by esterifying an acyl-group to the sn-2 position of the glycerol backbone. PA is then transferred to the inner mitochondrial membrane to continue cardiolipin synthesis. Fourth, magnesium-dependent phosphatidate cytidylyltransferase catalyzes the conversion of PA into CDP-diacylglycerol. Fifth, CDP-diacylglycerol--glycerol-3-phosphate 3-phosphatidyltransferase synthesizes phosphatidylglycerophosphate (PGP). Sixth, phosphatidylglycerophosphatase and protein-tyrosine phosphatase dephosphorylates PGP to form phosphatidylglycerol (PG). Last, cardiolipin synthase catalyzes the synthesis of cardiolipin by transferring a phosphatidyl group from a second CDP-diacylglycerol to PG. It requires a divalent metal cation cofactor.

## Reactions among these elements
1. Dihydroxyacetone phosphate + NADH => Glycerol 3-phosphate + NAD; catalysed by Glycerol-3-phosphate dehydrogenase [NAD(+)], cytoplasmic (GPD1)
2. LysoPA(16:0/0:0) + Docosahexaenoyl-CoA => PA(16:0/22:6(4Z,7Z,10Z,13Z,16Z,19Z)) + Coenzyme A; catalysed by 1-Acyl-sn-glycerol-3-phosphate acyltransferase epsilon (AGPAT5)
3. Cytidine triphosphate + PA(16:0/22:6(4Z,7Z,10Z,13Z,16Z,19Z)) => Pyrophosphate + CDP-DG(16:0/22:6(4Z,7Z,10Z,13Z,16Z,19Z)); catalysed by Phosphatidate cytidylyltransferase 2 (CDS2)
4. CDP-DG(16:0/22:6(4Z,7Z,10Z,13Z,16Z,19Z)) + Glycerol 3-phosphate => PGP(16:0/22:6(4Z,7Z,10Z,13Z,16Z,19Z)) + Cytidine monophosphate; catalysed by CDP-diacylglycerol--glycerol-3-phosphate 3-phosphatidyltransferase, mitochondrial (PGS1)

## Proteins
Glycerol-3-phosphate dehydrogenase [NAD(+)], cytoplasmic (GPD1, P21695); 1-Acyl-sn-glycerol-3-phosphate acyltransferase epsilon (AGPAT5, Q9NUQ2); Phosphatidate cytidylyltransferase 2 (CDS2, O95674); CDP-diacylglycerol--glycerol-3-phosphate 3-phosphatidyltransferase, mitochondrial (PGS1, Q32NB8); Phosphatidylglycerophosphatase and protein-tyrosine phosphatase 1 (PTPMT1, Q8WUK0); Cardiolipin synthase (CRLS1, Q9UJA2); Glycerol-3-phosphate acyltransferase

## Genes in the diagram
GPAM

## Metabolites
CDP-DG(16:0/16:1(9Z)); CDP-DG(16:0/22:6(4Z,7Z,10Z,13Z,16Z,19Z)); Coenzyme A; Cytidine monophosphate; Cytidine triphosphate; Dihydroxyacetone phosphate; Docosahexaenoyl-CoA; Glycerol 3-phosphate; Hydrogen Ion; LysoPA(16:0/0:0); NAD; NADH; PA(16:0/22:6(4Z,7Z,10Z,13Z,16Z,19Z)); PG(16:0/16:0); PGP(16:0/22:6(4Z,7Z,10Z,13Z,16Z,19Z)); Phosphate; Pyrophosphate; Water

## References
PMID 16678169, PMID 21173190, PMID 22409430, PMID 16460752, PMID 24549054, PMID 7772607, PMID 14702039, PMID 17974005